GCA_001314995.1 (dienerlab/2026_strain_course): tunicamycin biosynthesis
Organism: an organism or community that the file does not name
30 reactions and 3 genes.

1. NAD+ phosphohydrolase, EC 3.6.1.23, 3.6.1.9
   H2O + NAD -> 2 H+ + AMP + Nicotinamide ribonucleotide  (cytosol)
   Genes: CP012938_1_1726 or CP012938_1_3534

2. Nicotinamide ribonucleotide phosphohydrolase, EC 3.1.3.5
   H2O + Nicotinamide ribonucleotide -> Phosphate + N-Ribosylnicotinamide  (cytosol)
   Genes: CP012938_1_4213

3. FAD nucleotidohydrolase, EC 3.6.1.23, 3.6.1.9
   H2O + FAD -> 2 H+ + AMP + FMN  (cytosol)
   Genes: CP012938_1_1726 or CP012938_1_3534

4. Adenosine 5'-monophosphate phosphohydrolase, EC 3.1.3.5
   H2O + AMP -> Phosphate + Adenosine  (cytosol)
   Genes: CP012938_1_4213

5. UDP-glucose glucophosphohydrolase, EC 3.6.1.23, 3.6.1.9
   H2O + UDP-glucose -> 2 H+ + UMP + Glucose-1-phosphate  (cytosol)
   Genes: CP012938_1_1726 or CP012938_1_3534

6. Uridine 5'-monophosphate phosphohydrolase, EC 3.1.3.5
   H2O + UMP -> Phosphate + Uridine  (cytosol)
   Genes: CP012938_1_4213

7. GTP diphosphohydrolase (diphosphate-forming), EC 3.6.1.23, 3.6.1.9
   H2O + GTP -> 2 H+ + PPi + GMP  (cytosol)
   Genes: CP012938_1_1726 or CP012938_1_3534

8. Guanosine 5'-monophosphate phosphohydrolase, EC 3.1.3.5
   H2O + GMP -> Phosphate + Guanosine  (cytosol)
   Genes: CP012938_1_4213

9. 3'-phosphoadenylyl-sulfate sulfohydrolase, EC 3.6.1.23, 3.6.1.9
   H2O + 3-phosphoadenylylsulfate -> 2 H+ + Adenosine 3-5-bisphosphate + Sulfate  (cytosol)
   Genes: CP012938_1_1726 or CP012938_1_3534

10. Cytidine-5'-monophosphate phosphohydrolase, EC 3.1.3.5
   H2O + CMP -> Phosphate + Cytidine  (cytosol)
   Genes: CP012938_1_4213

11. Uridine triphosphate pyrophosphohydrolase, EC 3.6.1.23, 3.6.1.9
   H2O + UTP -> 2 H+ + PPi + UMP  (cytosol)
   Genes: CP012938_1_1726 or CP012938_1_3534

12. Inosine 5'-triphosphate pyrophosphohydrolase, EC 3.6.1.23, 3.6.1.9
   H2O + ITP -> 2 H+ + PPi + IMP  (cytosol)
   Genes: CP012938_1_1726 or CP012938_1_3534

13. Inosine 5'-monophosphate phosphohydrolase, EC 3.1.3.5
   H2O + IMP -> Phosphate + Inosine  (cytosol)
   Genes: CP012938_1_4213

14. Thymidylate 5'-phosphohydrolase, EC 3.1.3.5
   H2O + dTMP -> Phosphate + Thymidine  (cytosol)
   Genes: CP012938_1_4213

15. 2'-Deoxycytidine 5'-monophosphate phosphohydrolase, EC 3.1.3.5
   H2O + dCMP -> Phosphate + Deoxycytidine  (cytosol)
   Genes: CP012938_1_4213

16. 2'-Deoxyguanosine 5'-triphosphate diphosphohydrolase, EC 3.6.1.23, 3.6.1.9
   H2O + dGTP -> 2 H+ + PPi + dGMP  (cytosol)
   Genes: CP012938_1_1726 or CP012938_1_3534

17. 2'-Deoxyguanosine 5'-monophosphate phosphohydrolase, EC 3.1.3.5
   H2O + dGMP -> Phosphate + Deoxyguanosine  (cytosol)
   Genes: CP012938_1_4213

18. 2'-Deoxyadenosine 5'-monophosphate phosphohydrolase, EC 3.1.3.5
   H2O + dAMP -> Phosphate + Deoxyadenosine  (cytosol)
   Genes: CP012938_1_4213

19. dUTP nucleotidohydrolase, EC 3.6.1.23, 3.6.1.9
   H2O + dUTP -> 2 H+ + PPi + dUMP  (cytosol)
   Genes: CP012938_1_1726 or CP012938_1_3534

20. 2'-Deoxyuridine 5'-monophosphate phosphohydrolase, EC 3.1.3.5
   H2O + dUMP -> Phosphate + Deoxyuridine  (cytosol)
   Genes: CP012938_1_4213

21. XTP pyrophosphohydrolase, EC 3.6.1.23, 3.6.1.9
   H2O + XTP -> 2 H+ + PPi + XMP  (cytosol)
   Genes: CP012938_1_1726 or CP012938_1_3534

22. Xanthosine 5'-phosphate phosphohydrolase, EC 3.1.3.5
   H2O + XMP -> Phosphate + Xanthosine  (cytosol)
   Genes: CP012938_1_4213

23. Deamino-NAD+ nucleotidohydrolase, EC 3.6.1.23, 3.6.1.9
   H2O + Deamido-NAD -> 2 H+ + AMP + Nicotinate ribonucleotide  (cytosol)
   Genes: CP012938_1_1726 or CP012938_1_3534

24. Nicotinate D-ribonucleotide phosphohydrolase, EC 3.1.3.5
   H2O + Nicotinate ribonucleotide -> Phosphate + Nicotinate D-ribonucleoside  (cytosol)
   Genes: CP012938_1_4213

25. Dephospho-CoA nucleotidohydrolase, EC 3.6.1.23, 3.6.1.9
   H2O + Dephospho-CoA -> 2 H+ + AMP + Phosphopantetheine  (cytosol)
   Genes: CP012938_1_1726 or CP012938_1_3534

26. 2'-Deoxyinosine-5'-triphosphate pyrophosphohydrolase, EC 3.6.1.23, 3.6.1.9
   H2O + dITP -> 2 H+ + PPi + dIMP  (cytosol)
   Genes: CP012938_1_1726 or CP012938_1_3534

27. 5'-nucleotidase (dIMP), EC 3.1.3.5
   H2O + dIMP -> Phosphate + Deoxyinosine  (cytosol)
   Genes: CP012938_1_4213

28. 5'-ribonucleotide phosphohydrolase, EC 3.1.3.5
   H2O + 5'-Ribonucleotide -> H+ + Phosphate + Ribonucleoside  (cytosol)
   Genes: CP012938_1_4213

29. Dinucleotide nucleotidohydrolase, EC 3.6.1.23, 3.6.1.9
   H2O + Dinucleotide -> 2 Mononucleotide  (cytosol)
   Genes: CP012938_1_1726 or CP012938_1_3534

30. inosine triphosphate pyrophosphatase, EC 3.6.1.23, 3.6.1.9
   H2O + 6-Thioinosine-5'-triphosphate -> H+ + PPi + 6-Thioinosine 5'-monophosphate  (cytosol)
   Genes: CP012938_1_1726 or CP012938_1_3534

Genes: CP012938_1_1726, CP012938_1_3534, CP012938_1_4213